KBase model GCF_000600005.1: Transport, Inner Membrane
Organism: Snodgrassella alvi wkB2
26 reactions and 15 genes.
The model file names no subsystems; reactions are grouped by the subsystem or pathway that their identifiers have in BiGG, VMH, KEGG or MetaCyc, so a group may be only a fragment of its pathway.

- Phosphoenolpyruvate [cytosol] + GLUM [extracellular space] <=> Pyruvate [cytosol] + D-Glucosamine phosphate [cytosol]. D-glucosamine transport via PEP:Pyr PTS, encoded by ptsP.
- Phosphoenolpyruvate [cytosol] + D-Fructose [extracellular space] <=> Pyruvate [cytosol] + D-fructose-1-phosphate [cytosol]. D-fructose transport via PEP:Pyr PTS, encoded by ptsP.
- Phosphoenolpyruvate [cytosol] + D-Mannitol [extracellular space] <=> Pyruvate [cytosol] + D-mannitol-1-phosphate [cytosol]. mannitol transport via PEP:Pyr PTS, encoded by ptsP.
- Phosphoenolpyruvate [cytosol] + Maltose [extracellular space] <=> Pyruvate [cytosol] + maltose-6-phosphate [cytosol]. maltose transport via PEP:Pyr PTS, encoded by ptsP.
- Phosphoenolpyruvate [cytosol] + Sucrose [extracellular space] <=> Pyruvate [cytosol] + 6-Phosphosucrose [cytosol]. sucrose transport via PEP:Pyr PTS, encoded by ptsP.
- Phosphoenolpyruvate [cytosol] + Dulcose [extracellular space] <=> Pyruvate [cytosol] + Galactitol 1-phosphate [cytosol]. Galactitol transport via PEP:Pyr PTS, encoded by ptsP.
- Phosphoenolpyruvate [cytosol] + N-Acetyl-D-glucosamine [extracellular space] <=> Pyruvate [cytosol] + N-Acetyl-D-glucosamine 6-phosphate [cytosol]. N-Acetyl-D-glucosamine transport via PEP:Pyr PTS, encoded by ptsP.
- Phosphoenolpyruvate [cytosol] + Ursin [extracellular space] <=> Pyruvate [cytosol] + Arbutin-6P [cytosol]. arbutin transport via PEP:Pyr PTS, encoded by ptsP.
- Phosphoenolpyruvate [cytosol] + Sorbitol [extracellular space] <=> Pyruvate [cytosol] + Sorbitol 6-phosphate [cytosol]. D-sorbitol transport via PEP:Pyr PTS, encoded by ptsP.
- Phosphoenolpyruvate [cytosol] + D-Mannose [extracellular space] <=> Pyruvate [cytosol] + D-mannose-6-phosphate [cytosol]. D-mannose transport via PEP:Pyr PTS, encoded by ptsP.
- D-Glucose [extracellular space] + Phosphoenolpyruvate [cytosol] <=> Pyruvate [cytosol] + D-glucose-6-phosphate [cytosol]. D-glucose transport via PEP:Pyr PTS, encoded by ptsP.
- Phosphoenolpyruvate [cytosol] + TRHL [extracellular space] <=> Pyruvate [cytosol] + Trehalose 6-phosphate [cytosol]. trehalose transport via PEP:Pyr PTS, encoded by ptsP.
- L-Glutamate [extracellular space] + Na+ [extracellular space] <=> L-Glutamate [cytosol] + Na+ [cytosol]. Na+/glutamate symport, encoded by SALWKB2_RS03180.
- H2O [cytosol] + ATP [cytosol] + L-Methionine [extracellular space] => ADP [cytosol] + Phosphate [cytosol] + L-Methionine [cytosol] + H+ [cytosol]. nonpolar-amino-acid-transporting ATPase (EC 3.6.3.22), encoded by SALWKB2_RS05260 and SALWKB2_RS01525 and SALWKB2_RS05450 and SALWKB2_RS04985 and SALWKB2_RS05445.
- Succinate [extracellular space] + 2 H+ [extracellular space] <=> Succinate [cytosol] + 2 H+ [cytosol]. succinate transport via proton symport (2 H), encoded by SALWKB2_RS09015.
- H2O [cytosol] + ATP [cytosol] + Spermidine [extracellular space] => ADP [cytosol] + Phosphate [cytosol] + H+ [cytosol] + Spermidine [cytosol]. spermidine transport via ABC system (EC 3.6.3.31), encoded by SALWKB2_RS08205 and SALWKB2_RS08215 and SALWKB2_RS08210.
- H2O [cytosol] + ATP [cytosol] + D-Methionine [extracellular space] => ADP [cytosol] + Phosphate [cytosol] + H+ [cytosol] + D-Methionine [cytosol]. D-methionine transport via ABC system (EC 7.4.2.j), encoded by SALWKB2_RS05260 and SALWKB2_RS01525 and SALWKB2_RS05450 and SALWKB2_RS04985 and SALWKB2_RS05445.
- H2O [cytosol] + ATP [cytosol] + Putrescine [extracellular space] => ADP [cytosol] + Phosphate [cytosol] + H+ [cytosol] + Putrescine [cytosol]. putrescine transport via ABC system (EC 3.6.3.31), encoded by SALWKB2_RS08205 and SALWKB2_RS08215 and SALWKB2_RS08210.
- 2 H+ [extracellular space] + Fumarate [extracellular space] <=> 2 H+ [cytosol] + Fumarate [cytosol]. Fumarate transport via proton symport (2 H), encoded by SALWKB2_RS09015.
- H+ [extracellular space] + Acetoacetate [extracellular space] <=> H+ [cytosol] + Acetoacetate [cytosol]. acetoacetate transport via proton symport, encoded by SALWKB2_RS08830.
- H+ [extracellular space] + Butyrate [extracellular space] <=> H+ [cytosol] + Butyrate [cytosol]. Butyrate transport via proton symport, reversible, encoded by SALWKB2_RS08830.
- 2 H+ [extracellular space] + L-Malate [extracellular space] <=> 2 H+ [cytosol] + L-Malate [cytosol]. Malate transport via proton symport (2 H), encoded by SALWKB2_RS09015.
- L-Aspartate [extracellular space] + 2 H+ [extracellular space] <=> L-Aspartate [cytosol] + 2 H+ [cytosol]. Aspartate transport via proton symport (2 H), encoded by SALWKB2_RS09015.
- H2O [cytosol] + ATP [cytosol] + L-Glutamine [extracellular space] => ADP [cytosol] + Phosphate [cytosol] + L-Glutamine [cytosol] + H+ [cytosol]. ATP phosphohydrolase (polar-amino-acid-importing) (EC 3.6.3.21, 7.4.2.1), encoded by SALWKB2_RS04480.
- H2O [cytosol] + ATP [cytosol] + Thiamin [extracellular space] => ADP [cytosol] + Phosphate [cytosol] + H+ [cytosol] + Thiamin [cytosol]. thiamine transport via ABC system (EC 7.6.2.p), encoded by SALWKB2_RS09880 and SALWKB2_RS09885.
- Mn2+ [extracellular space] + H+ [extracellular space] => Mn2+ [cytosol] + H+ [cytosol]. manganese transport in via proton symport (EC 2.A.55.-.-), no gene assigned.